# Acarbose and validamycin biosynthesis - Klebsiella pneumoniae subsp. pneumoniae 1084 (serotype K1)
KEGG pathway kpp00525
Organism: Klebsiella pneumoniae subsp. pneumoniae 1084 (serotype K1) (Prokaryotes > Bacteria > Enterobacteria > Klebsiella)
The steps and any description are KEGG's general ones. This genome's genes are matched to them by orthology.
Class: Metabolism > Biosynthesis of other secondary metabolites

Reactions:
D-Glucose 1-phosphate => dTDP-glucose. dTTP + D-Glucose 1-phosphate <=> Diphosphate + dTDP-glucose (R02328, EC 2.7.7.24). Catalysed by glucose-1-phosphate thymidylyltransferase: A79E_4899.
dTDP-glucose => dTDP-4-oxo-6-deoxy-D-glucose. dTDP-glucose <=> dTDP-4-oxo-6-deoxy-D-glucose + H2O (R06513, EC 4.2.1.46). Catalysed by dTDP-glucose 4,6-dehydratase: A79E_4900.

Compounds on the reference map, across all species:
D-Glucose 1-phosphate; dTDP-glucose; dTDP-4-amino-4,6-dideoxy-D-glucose; Acarbose; dTDP-4-oxo-6-deoxy-D-glucose; Validamycin A; 2-epi-5-epi-Valiolone; 2-epi-5-epi-Valiolone 7-phosphate; 5-epi-Valiolone 7-phosphate; 5-epi-Valiolone; 2-Keto-5-epi-valiolone; Valienone; Valienone 7-phosphate; Salbostatin; Cetoniacytone A; Validoxylamine A; alpha-D-Sedoheptulopyranose 7-phosphate; Acarbose 7IV-phosphate; 5-epi-Valiolol 7-phosphate; 1-epi-Valienol 7-phosphate; 1,7-Diphospho-1-epi-valienol; NDP-1-epi-valienol 7-phosphate; dTDP-acarviose-7-phosphate; 1-epi-Valienol 1-phosphate; NDP-1-epi-valienol; Salbostatin 6'-phosphate; Validamine 7-phosphate; Validone 7-phosphate; Validoxylamine A 7'-phosphate; 2-Amino-5-epi-valiolone; 2-Aminovalienone; Cetoniacytone B; Validamycin B; Valienol 1-phosphate; GDP-valienol; Valienol 7-phosphate

Related pathways:
Pentose phosphate pathway; Amino sugar and nucleotide sugar metabolism
